One subsystem of Path2Models BMID000000142537, a genome-scale metabolic model of Escherichia coli (strain 'clone D i2'): 4 reactions and 3 genes.
The model assigns no subsystems; reactions are grouped by the KEGG pathway of their KEGG reaction, so a group may be only a fragment of its pathway. Arrows are two-way because the pipeline did not curate directions.

1. Glutathione: 15-HPETE oxidoreductase, EC 1.11.1.9
   15(S)-HPETE(1-) + 2 glutathione ⇌ glutathione disulfide(2-) + H2O + 15(S)-HETE(1-)  (intracellular)
   Genes: i02_1928

2. Glutathione: 5-HPETE oxidoreductase, EC 1.11.1.9
   2 glutathione + 5(S)-HPTE ⇌ glutathione disulfide(2-) + H2O + 5-hydroxy-6E,8Z,11Z,14Z-icosatetraenoate  (intracellular)
   Genes: i02_1928

3. Phosphatidylcholine 2-acylhydrolase, EC 3.1.1.4
   arachidonate + 1-acylglycerophosphocholine ⇌ a 1,2-diacyl-sn-glycero-3-phosphocholine + H2O  (intracellular)
   Genes: i02_4336

4. (5-Glutamyl)-peptide:amino-acid 5-glutamyltransferase, EC 2.3.2.2
   H(+) + an L-amino acid + leukotriene C4 ⇌ 5-L-glutamyl amino acid + leukotriene D4  (intracellular)
   Genes: i02_3906

Genes: i02_1928, i02_4336, i02_3906

Subsystem: Arachidonic acid metabolism